# Ribosome biogenesis in eukaryotes - Actinobacillus suis H91-0380
KEGG pathway asi03008
Organism: Actinobacillus suis H91-0380 (Prokaryotes > Bacteria > other Gammaproteobacteria > Actinobacillus)
The steps and any description are KEGG's general ones. This genome's genes are matched to them by orthology.
Class: Genetic Information Processing > Translation

## Genes
- rnc (ASU2_04375): ribonuclease III [K03685; EC 3.1.26.3]
- ASU2_06015: oligoribonuclease [K13288; EC 3.1.-.-]
